A KEGG organism pathway
Organism: Leuconostoc mesenteroides subsp. mesenteroides J18 (Prokaryotes > Bacteria > Bacilli > Leuconostoc)
Genes are placed on KEGG's reference pathway by orthology. The organism may not use every step.

Reactions
* Digalactosylceramide => Galactosylceramide. Digalactosylceramide + H2O <=> Galactosylceramide + D-Galactose (R04019, EC 3.2.1.22). Catalysed by alpha-galactosidase: MI1_04095.
* Lactosylceramide => Glucosylceramide. Lactosylceramide + H2O <=> Glucosylceramide + D-Galactose (R03355, EC 3.2.1.23). Catalysed by beta-galactosidase: lacZ (MI1_05765).
* alpha-D-Galactosyl-(1->4)-beta-D-galactosyl-(1->4)-beta-D-glucosyl-(1<->1)-ceramide => Lactosylceramide. alpha-D-Galactosyl-(1->4)-beta-D-galactosyl-(1->4)-beta-D-glucosyl-(1<->1)-ceramide + H2O <=> D-Galactose + Lactosylceramide (R03618, EC 3.2.1.22). Catalysed by alpha-galactosidase: MI1_04095.

The pathway described above: Sphingolipid metabolism - Leuconostoc mesenteroides subsp. mesenteroides J18
KEGG pathway lmm00600
Class: Metabolism > Lipid metabolism
